One subsystem of Pseudomonas_putida_KT2440_SEED_model (Fxe/biomodels), a genome-scale metabolic model of Pseudomonas putida KT2440: 69 reactions and 87 genes.
The model file names no subsystems; reactions are grouped by the subsystem or pathway that their identifiers have in BiGG, VMH, KEGG or MetaCyc, so a group may be only a fragment of its pathway.

reaction | equation | compartment | EC | gene rule | PMID
ATP phosphohydrolase (protein-secreting) | H2O + ATP -> ADP + Phosphate + H+ | cytosol_0 | 3.6.1.15, 3.6.1.3, 3.6.1.5 | NP_746023.1 or PP_3691 | -
guanosine 3 5 bisdiphosphate 3 diphosphohydrolase | H2O + Guanosine 3',5'-bis(diphosphate) -> PPi + GDP | cytosol_0 | 3.1.7.2 | PP_5302 or PP_1656 or PP_2450 | -
ATP:AMP phosphotransferase | ATP + AMP + H+ <-> 2 ADP | cytosol_0 | 2.7.4.3 | (NP_743663.1 or PP_1506) or NP_746887.1 | -
(S)(+)-Allantoin racemase | Allantoin <-> (R)-Allantoin | cytosol_0 | 5.1.99.3 | NP_746072.1 | -
AMP phosphoribohydrolase | H2O + AMP <-> ribose-5-phosphate + Adenine | cytosol_0 | 3.2.2.4 | NP_746884.2 or PP_4779 | -
Adenosine ribohydrolase | H2O + Adenosine <-> D-Ribose + Adenine | cytosol_0 | 3.2.2.1, 3.2.2.7, 3.2.2.8 | PP_2460 or (YP_009237194.1 or PP_4976) | -
Xanthosine ribohydrolase | H2O + Xanthosine <-> D-Ribose + XAN | cytosol_0 | 3.2.2.1, 3.2.2.8 | PP_2460 | -
Inosine ribohydrolase | H2O + Inosine <-> D-Ribose + HYXN | cytosol_0 | 3.2.2.1, 3.2.2.2, 3.2.2.8 | PP_2460 | -
Guanosine ribohydrolase | H2O + Guanosine <-> D-Ribose + Guanine | cytosol_0 | 3.2.2.1, 3.2.2.8 | PP_2460 | -
guanosine phosphate alpha D ribosyltransferase | Phosphate + Guanosine <-> Guanine + Ribose 1-phosphate | cytosol_0 | 2.4.2.1, 2.4.2.15 | PP_5158 | -
GMP diphosphate 5 phospho alpha D ribosyltransferase | PRPP + Guanine -> PPi + H+ + GMP | cytosol_0 | 2.4.2.22, 2.4.2.7, 2.4.2.8 | PP_0747 or NP_742908.1 | -
Guanosine 5'-monophosphate phosphohydrolase | H2O + GMP -> Phosphate + Guanosine | cytosol_0 | 3.1.3.5 | PP_1414 or PP_2531 or NP_742264.1 | -
Guanosine 3',5'-cyclic phosphate 5'-nucleotidohydrolase | H2O + cGMP <-> H+ + GMP | cytosol_0 | 3.1.4.17, 3.1.4.35 | NP_747020.1 or PP_4917 | -
ATP GMP phosphotransferase | ATP + H+ + GMP <-> ADP + GDP | cytosol_0 | 2.7.4.8 | (PP_4469 or PP_5296) or (PP_5296 or PP_4469) | -
Deoxyguanosine:orthophosphate ribosyltransferase | Phosphate + Deoxyguanosine <-> Guanine + deoxyribose-1-phosphate | cytosol_0 | 2.4.2.1, 2.4.2.4 | PP_5158 | -
Guanine aminohydrolase | H2O + H+ + Guanine -> NH3 + XAN | cytosol_0 | 3.5.4.3 | (PP_2584 or NP_746397.1 or PP_4281) or (NP_742754.1 or PP_0591) | -
hypoxanthine NAD plus oxidoreductase | H2O + NAD + HYXN <-> NADH + H+ + XAN | cytosol_0 | 1.17.1.4 | PP_3309 or PP_4279 or PP_4278 or PP_4278 | -
xanthine:NAD+ oxidoreductase | H2O + NAD + XAN -> NADH + H+ + Urate | cytosol_0 | 1.1.1.204, 1.17.1.4 | PP_3309 or (PP_4278 and PP_4279 and PP_4278) | -
XMP:pyrophosphate phosphoribosyltransferase | PRPP + XAN -> PPi + H+ + XMP | cytosol_0 | 2.4.2.22, 2.4.2.8 | (PP_0747 or NP_742908.1) or (NP_747366.1 or PP_5265) | -
Xanthosine 5'-phosphate phosphohydrolase | H2O + XMP -> Phosphate + Xanthosine | cytosol_0 | 3.1.3.5 | NP_742264.1 or PP_2531 or PP_1414 | -
Xanthosine:orthophosphate ribosyltransferase | Phosphate + Xanthosine <-> XAN + Ribose 1-phosphate | cytosol_0 | 2.4.2.-, 2.4.2.1 | PP_5158 | -
inosine phosphate alpha D ribosyltransferase | Phosphate + Inosine <-> HYXN + Ribose 1-phosphate | cytosol_0 | 2.4.2.1, 2.4.2.15 | PP_5158 | -
IMP diphosphate phospho D ribosyltransferase | PRPP + HYXN -> PPi + H+ + IMP | cytosol_0 | 2.4.2.8 | PP_0747 or NP_742908.1 | -
IMP:L-aspartate ligase (GDP-forming) | GTP + L-Aspartate + IMP -> Phosphate + GDP + 2 H+ + Adenylosuccinate | cytosol_0 | 6.3.4.4 | PP_4889 or NP_746992.1 | -
N6 1 2 dicarboxyethylAMP AMP lyase fumarate forming | Adenylosuccinate <-> AMP + Fumarate | cytosol_0 | 4.3.2.2 | (PP_4016 or NP_746146.1) or (NP_746146.1 or PP_4016) | -
1 5 Phosphoribosyl 5 amino 4 N succinocarboxamide imidazole AMP lyase | SAICAR <-> H+ + Fumarate + AICAR | cytosol_0 | 4.3.2.2 | (NP_746146.1 or PP_4016) or (NP_746146.1 or PP_4016) | -
10 Formyltetrahydrofolate 5 phosphoribosyl 5 amino 4 imidazolecarboxamide formyltransferase | 10-Formyltetrahydrofolate + AICAR <-> Tetrahydrofolate + FAICAR | cytosol_0 | 2.1.2.3 | PP_4822 and PP_4822 | -
10 Formyltetrahydrofolate 5 phosphoribosylglycinamide formyltransferase | 10-Formyltetrahydrofolate + GAR <-> H+ + Tetrahydrofolate + N-Formyl-GAR | cytosol_0 | 2.1.2.2 | (NP_743615.1 or PP_1664 or NP_743821.1) or (NP_743821.1 or PP_1664 or NP_743615.1) | -
5 Phosphoribosylformylglycinamide L glutamine amido ligase ADP forming | H2O + ATP + L-Glutamine + N-Formyl-GAR -> ADP + Phosphate + L-Glutamate + H+ + 5'-Phosphoribosylformylglycinamidine | cytosol_0 | 6.3.5.3 | PP_1037 and unknown gene and PP_1037 | -
2 Formamido N1 5 phosphoribosylacetamidine cyclo ligase ADP forming | ATP + 5'-Phosphoribosylformylglycinamidine <-> ADP + Phosphate + H+ + AIR | cytosol_0 | 6.3.3.1 | (NP_743822.1 or PP_1665) or (NP_743822.1 or PP_1665) | -
IMP 1,2-hydrolase (decyclizing) | H2O + IMP <-> FAICAR | cytosol_0 | 2.1.2.3, 3.5.4.10 | PP_4822 and PP_4822 | -
Inosine 5'-monophosphate phosphohydrolase | H2O + IMP -> Phosphate + Inosine | cytosol_0 | 3.1.3.5, 3.1.3.99 | PP_1414 or NP_742264.1 or PP_2531 | -
IMP:NAD+ oxidoreductase | H2O + NAD + IMP <-> NADH + H+ + XMP | cytosol_0 | 1.1.1.205 | PP_1031 | -
Deoxyinosine:orthophosphate ribosyltransferase | Phosphate + Deoxyinosine <-> HYXN + deoxyribose-1-phosphate | cytosol_0 | 2.4.2.1, 2.4.2.4 | PP_5158 | -
Deoxyadenosine:orthophosphate ribosyltransferase | Phosphate + Deoxyadenosine <-> Adenine + deoxyribose-1-phosphate | cytosol_0 | 2.4.2.1 | PP_5158 | -
AMP diphosphate phospho D ribosyltransferase | PRPP + Adenine -> PPi + AMP + H+ | cytosol_0 | 2.4.2.7, 2.4.2.8 | PP_4266 or NP_746382.1 | -
Adenosine phosphate alpha D ribosyltransferase | Phosphate + Adenosine <-> Adenine + Ribose 1-phosphate | cytosol_0 | 2.4.2.1 | PP_5158 | -
1-(5-Phospho-D-ribosyl)-5-amino-4-imidazolecarboxylate carboxy-lyase | H+ + 5'-Phosphoribosyl-4-carboxy-5-aminoimidazole -> CO2 + AIR | cytosol_0 | 4.1.1.21 | (PP_5336 and PP_5335) or PP_5335 or PP_5336 | -
2'-Deoxyguanosine 5'-monophosphate phosphohydrolase | H2O + dGMP -> Phosphate + Deoxyguanosine | cytosol_0 | 3.1.3.5 | PP_1414 or PP_2531 or NP_742264.1 | -
5 phosphoribosylamine diphosphate phospho alpha D ribosyltransferase glutamate amidating | H2O + L-Glutamine + PRPP -> PPi + L-Glutamate + H+ + 5-Phosphoribosylamine | cytosol_0 | 2.4.2.14 | (PP_2000 or NP_744150.1) or (NP_742587.1 or PP_0421) | -
5-Phospho-D-ribosylamine:glycine ligase (ADP-forming) | ATP + Glycine + 5-Phosphoribosylamine -> ADP + Phosphate + H+ + GAR | cytosol_0 | 6.3.4.13 | PP_4823 or NP_746928.1 | -
ATP GDP phosphotransferase | ATP + GDP <-> ADP + GTP | cytosol_0 | 2.7.4.6 | PP_0849 or NP_743010.1 | -
Adenosine 5'-monophosphate phosphohydrolase | H2O + AMP -> Phosphate + Adenosine | cytosol_0 | 3.1.3.5 | PP_1414 or NP_742264.1 or PP_2531 | -
ATP:adenosine 5'-phosphotransferase | ATP + Adenosine <-> ADP + AMP + H+ | cytosol_0 | 2.7.1.20, 2.7.1.74 | PP_0631 or NP_742792.1 | -
Adenosine aminohydrolase | H2O + H+ + Adenosine -> NH3 + Inosine | cytosol_0 | 3.5.4.4 | NP_742754.1 or PP_0591 | -
P1 P4 bis5 adenosyl tetraphosphate nucleotidebisphosphohydrolase | H2O + AppppA -> 2 ADP | cytosol_0 | 3.6.1.41 | PP_0399 | -
ATP:(d)GMP phosphotransferase | ATP + H+ + dGMP <-> ADP + dGDP | cytosol_0 | 2.7.4.12, 2.7.4.8 | (PP_4469 or PP_5296) or (PP_5296 or PP_4469) | -
ATP dGDP phosphotransferase | ATP + dGDP <-> ADP + dGTP | cytosol_0 | 2.7.4.6 | NP_743010.1 or PP_0849 | -
1 5 Phosphoribosyl 5 amino 4 carboxyimidazole L aspartate ligase ADP forming | ATP + L-Aspartate + 5'-Phosphoribosyl-4-carboxy-5-aminoimidazole -> ADP + Phosphate + H+ + SAICAR | cytosol_0 | 6.3.2.6 | (PP_1240 or NP_743400.1) or (PP_1665 or NP_743822.1) | -
ATP IDP phosphotransferase | ATP + IDP <-> ADP + ITP | cytosol_0 | 2.7.4.6 | NP_743010.1 or PP_0849 | -
ADPribose ribophosphohydrolase | H2O + ADPribose -> AMP + 2 H+ + ribose-5-phosphate | cytosol_0 | 3.6.1.-, 3.6.1.13, 3.6.1.21 | PP_4919 | -
Ureidoglycine aminohydrolase | H2O + Ureidoglycine <-> NH3 + Ureidoglycolate | cytosol_0 | 3.5.3.-, 3.5.3.26 | PP_0266 or NP_742433.1 | -
S ureidoglycolate amidohydrolase decarboxylating | H2O + 2 H+ + Ureidoglycolate -> CO2 + 2 NH3 + Glyoxalate | cytosol_0 | 3.5.1.116, 3.5.3.19 | PP_4288 | -
2 Deoxyadenosine 5 diphosphate oxidized thioredoxin 2 oxidoreductase | ADP + trdrd -> H2O + dADP + trdox | cytosol_0 | 1.17.4.1 | PP_1177 or PP_1179 | -
ATP dAMP phosphotransferase | ATP + H+ + dAMP <-> ADP + dADP | cytosol_0 | 2.7.4.11, 2.7.4.3 | (PP_1506 or NP_743663.1) or NP_746887.1 | -
ATP dADP phosphotransferase | ATP + dADP <-> ADP + dATP | cytosol_0 | 2.7.4.6 | PP_0849 or NP_743010.1 | -
ATP:sulfate adenylyltransferase | ATP + Sulfate <-> PPi + APS | cytosol_0 | 2.7.7.4 | (PP_1303 or NP_743463.1) or PP_1304 | -
ATP:adenylylsulfate 3'-phosphotransferase | ATP + APS <-> ADP + 3-phosphoadenylylsulfate + H+ | cytosol_0 | 2.7.1.25 | PP_1304 | -
ATP GTP 3 diphosphotransferase | ATP + GTP <-> AMP + 2 H+ + Guanosine 5'-triphosphate,3'-diphosphate | cytosol_0 | 2.7.6.5 | PP_1656 or PP_5302 | -
ATP diphosphate lyase cyclizing 3 5 cyclic AMP forming | ATP -> PPi + H+ + cAMP | cytosol_0 | 4.6.1.1 | (PP_5222 or NP_747323.1 or PP_5187) or (NP_747323.1 or PP_5187 or PP_5222) | -
Adenosine 3',5'-phosphate 5'-nucleotidohydrolase | H2O + cAMP <-> AMP + H+ | cytosol_0 | 3.1.4.17, 3.1.4.53 | NP_747020.1 or PP_4917 | -
Urea amidohydrolase | H2O + 2 H+ + Urea -> CO2 + 2 NH3 | cytosol_0 | 3.5.1.5 | (PP_2845 and PP_2843 and PP_2844) or (PP_2849 and PP_2846 and PP_2848 and PP_2842) | -
2'-Deoxyadenosine 5'-monophosphate phosphohydrolase | H2O + dAMP -> Phosphate + Deoxyadenosine | cytosol_0 | 3.1.3.5 | PP_2531 or NP_742264.1 or PP_1414 | -
Deoxyadenosine aminohydrolase | H2O + H+ + Deoxyadenosine -> NH3 + Deoxyinosine | cytosol_0 | 3.5.4.4 | PP_0591 or NP_742754.1 | -
2 Deoxyguanosine 5 diphosphate oxidized thioredoxin 2 oxidoreductase | GDP + trdrd -> H2O + dGDP + trdox | cytosol_0 | 1.17.4.1 | PP_1177 or PP_1179 | -
ATP:carbamate phosphotransferase | ATP + CO2 + NH3 <-> ADP + 2 H+ + Carbamoylphosphate | cytosol_0 | 2.7.2.2 | PP_0999 or NP_743160.1 | -
5-Hydroxyisourate amidohydrolase | H2O + 5-Hydroxyisourate -> H+ + 5-Hydroxy-2-oxo-4-ureido-2,5-dihydro-1H-imidazole-5-carboxylate | cytosol_0 | 3.5.2.17 | PP_1086 or PP_4999 or NP_743247.1 | -
rxn04457 | 5-Hydroxy-2-oxo-4-ureido-2,5-dihydro-1H-imidazole-5-carboxylate -> CO2 + (R)-Allantoin | cytosol_0 | - | unknown gene | -
rxn03323 | H2O + 2 H+ + 5-Ureido-4-imidazole carboxylate <-> CO2 + NH3 + 5-Amino-4-imidazole carboxylate | cytosol_0 | 3.5.3.- | NP_742433.1 or PP_0266 | -

Genes: PP_0747, NP_742908.1, NP_746023.1, PP_3691, PP_5158, PP_4016, NP_746146.1, PP_3309, PP_4279, PP_4278, NP_747020.1, PP_4917, PP_1304, PP_5302, PP_1656, PP_2450, PP_4288, NP_743663.1, PP_1506, NP_746887.1, NP_746072.1, PP_1414, PP_2531, NP_742264.1, NP_746884.2, PP_4779, PP_5336, PP_5335, PP_2460, YP_009237194.1, PP_4976, PP_4266, NP_746382.1, PP_2000, NP_744150.1, NP_742587.1, PP_0421, PP_0849, NP_743010.1, PP_4889, NP_746992.1, PP_0399, PP_4469, PP_5296, PP_1240, NP_743400.1, PP_1665, NP_743822.1, NP_747366.1, PP_5265, PP_4822, PP_4919, PP_0266, NP_742433.1, PP_4823, NP_746928.1, PP_1177, PP_1179, PP_1303, NP_743463.1, PP_5222, NP_747323.1, PP_5187, PP_2845, PP_2843, PP_2844, PP_2849, PP_2846, PP_2848, PP_2842, PP_1031, PP_1037, PP_0631, NP_742792.1, PP_0999, NP_743160.1, PP_1086, PP_4999, NP_743247.1, PP_2584, NP_746397.1, PP_4281, NP_742754.1, PP_0591, NP_743615.1, PP_1664, NP_743821.1

Subsystem: Purine metabolism